panAcinetobacter_haemolyticus (opencobra/cobratoolbox): Cell wall biosynthesis
Organism: an organism or community that the file does not name
25 reactions and 19 genes.

- CMP + 2 H+ + Plasmenylethanolamine <-> 1-Alkenyl-2-acylglycerol + CDP-ethanolamine(1-) in the cytosol. R07384, encoded by g.31235.CDS.531.
- Ethanolamine -> Acetaldehyde + Ammonium in the cytosol. Ethanolamine ammonia-lyase (EC 4.3.1.7), encoded by g.31235.CDS.2511 or g.31235.CDS.2267 or g.31235.CDS.1823.
- Ethanolamine + phosphate -> (2-Aminoethyl)phosphonate + Hydrogen peroxide in the cytosol. Ethanolamine phosphorylase, encoded by g.31235.CDS.1516.
- Acetyl-CoA + D-Glucosamine 1-phosphate -> N-Acetyl-D-glucosamine 1-phosphate + CoA + H+ in the cytosol. glucosamine-1-phosphate N-acetyltransferase (EC 2.3.1.157, 2.3.1.4), encoded by 1217986.3.peg.716.
- ATP + Ammonium + Undecaprenyl-diphospho-N-acetylmuramoyl-(N-acetylglucosamine)-L-alanyl-D-glutamyl-L-lysyl-D-alanyl-D-alanine -> ADP + H+ + phosphate + Undecaprenyl-diphospho-N-acetylmuramoyl-(N-acetylglucosamine)-L-alanyl-D-glutaminyl-L-lysyl-D-alanyl-D-alanine in the cytosol. glutamine synthetase (uaaAgld) (EC 6.3.1.2), encoded by g.31235.CDS.2098.
- Glycerol 3-phosphate + fa6coa,Iso-C16:0 CoA Isohexadecanoyl-CoA <-> 1-hexadecanoyl-sn-glycerol 3-phosphate + CoA in the cytosol. Hexadecanoyl(palmitoyl)-glycerol-3-phosphate O-acyltransferase, encoded by g.31235.CDS.735.
- D-Glucosamine 1-phosphate <-> D-Glucosamine 6-phosphate in the cytosol. phosphoglucosamine mutase (EC 5.4.2.10), encoded by 1217986.3.peg.634.
- Glycerol 3-phosphate + Stearoyl-CoA (n-C18:0CoA) -> 1-octadecanoyl-sn-glycerol 3-phosphate + CoA in the cytosol. Stearoyl-glycerol-3-phosphate O-acyltransferase, encoded by g.31235.CDS.735.
- Glycerol 3-phosphate + Tetradecanoyl-CoA (n-C14:0CoA) <-> 1-tetradecanoyl-sn-glycerol 3-phosphate + CoA in the cytosol. Tetradecanoyl-CoA(myristoyl)-glycerol-3-phosphate O-acyltransferase, encoded by g.31235.CDS.735.
- dTDP-4-dehydro-6-deoxy-alpha-D-glucose(2-) -> dTDP-4-dehydro-6-deoxy-L-mannose(2-) in the cytosol. DTDP-4-Dehydrorhamnose 3, 5-Epimerase (EC 5.1.3.13), encoded by unknown gene.
- H+ + NADPH + UDP-N-acetyl-3-O-(1-carboxyvinyl)-D-glucosamine -> NADP+ + UDP-N-acetylmuramate in the cytosol. UDP-N-acetylenolpyruvoylglucosamine reductase (EC 1.3.1.98), encoded by g.31235.CDS.2060.
- L-alanine + ATP + UDP-N-acetylmuramate -> ADP + H+ + phosphate + UDP-N-acetylmuramoyl-L-alanine in the cytosol. UDP-N-acetylmuramoyl-L-alanine synthetase (EC 6.3.2.8), encoded by g.31235.CDS.209.
- ATP + D-Glutamate + UDP-N-acetylmuramoyl-L-alanine -> ADP + H+ + phosphate + UDP-N-acetylmuramoyl-L-alanyl-D-glutamate in the cytosol. UDP-N-acetylmuramoyl-L-alanyl-D-glutamate synthetase (EC 6.3.2.9), encoded by g.31235.CDS.163.
- meso-2,6-Diaminoheptanedioate + ATP + UDP-N-acetylmuramoyl-L-alanyl-D-glutamate -> ADP + H+ + phosphate + UDP-N-acetylmuramoyl-L-alanyl-D-gamma-glutamyl-meso-2,6-diaminopimelate in the cytosol. UDP-N-acetylmuramoyl-L-alanyl-D-glutamyl-meso-2,6-diaminopimelate synthetase (EC 6.3.2.13), encoded by g.31235.CDS.109.
- D-Alanyl-D-alanine + ATP + UDP-N-acetylmuramoyl-L-alanyl-D-gamma-glutamyl-meso-2,6-diaminopimelate -> ADP + H+ + phosphate + UDP-N-acetylmuramoyl-L-alanyl-D-glutamyl-meso-2,6-diaminopimeloyl-D-alanyl-D-alanine in the cytosol. UDP-N-acetylmuramoyl-L-alanyl-D-glutamyl-meso-2,6-diaminopimeloyl-D-alanyl-D-alanine synthetase (EC 6.3.2.10), encoded by g.31235.CDS.171.
- Undecaprenyl phosphate + UDP-N-acetylmuramoyl-L-alanyl-D-glutamyl-meso-2,6-diaminopimeloyl-D-alanyl-D-alanine -> Undecaprenyl-diphospho-N-acetylmuramoyl-L-alanyl-D-glutamyl-meso-2,6-diaminopimeloyl-D-alanyl-D-alanine + UMP in the cytosol. phospho-N-acetylmuramoyl-pentapeptide-transferase (meso-2,6-diaminopimelate) (EC 2.7.8.13), encoded by g.31235.CDS.531.
- UDP-N-acetyl-alpha-D-glucosamine(2-) + Undecaprenyl-diphospho-N-acetylmuramoyl-L-alanyl-D-glutamyl-meso-2,6-diaminopimeloyl-D-alanyl-D-alanine -> H+ + Undecaprenyl-diphospho-N-acetylmuramoyl-(N-acetylglucosamine)-L-ala-D-glu-meso-2,6-diaminopimeloyl-D-ala-D-ala + UDP in the cytosol. UDP-N-acetylglucosamine-N-acetylmuramyl-(pentapeptide)pyrophosphoryl-undecaprenol N-acetylglucosamine transferase (EC 2.4.1.227), encoded by g.31235.CDS.124.
- ATP + Ammonium + Undecaprenyl-diphospho-N-acetylmuramoyl-(N-acetylglucosamine)-L-ala-D-glu-meso-2,6-diaminopimeloyl-D-ala-D-ala -> ADP + H+ + phosphate + Undecaprenyl-diphospho-N-acetylmuramoyl-(N-acetylglucosamine)-L-alanyl-D-glutaminyl-meso-2,6-diaminopimeloyl-D-alanyl-D-alanine in the cytosol. glutamine synthetase (uaagmda) (EC 6.3.1.2), encoded by g.31235.CDS.2098.
- Peptidoglycan polymer (n-1 subunits) + H+ + Undecaprenyl-diphospho-N-acetylmuramoyl-(N-acetylglucosamine)-L-ala-D-glu-meso-2,6-diaminopimeloyl-D-ala-D-ala -> Peptidoglycan polymer (n subunits) + CO2 + Undecaprenyl diphosphate in the cytosol. Peptidoglycan subunit synthesis, encoded by g.31235.CDS.314 or g.31235.CDS.2650.
- H2O + Undecaprenyl diphosphate -> H+ + phosphate + Undecaprenyl phosphate in the cytosol. undecaprenyl-diphosphatase, encoded by g.31235.CDS.2006.
- UDP-N-acetylmuramoyl-L-alanyl-gamma-D-glutamyl-L-lysyl-D-alanyl-D-alanine + Undecaprenyl phosphate -> Undecaprenyl-diphospho-N-acetylmuramoyl-L-alanyl-gamma-D-glutamyl-L-lysyl-D-alanyl-D-alanine + UMP in the cytosol. phospho-N-acetylmuramoyl-pentapeptide-transferase (gamma-glutamate) (EC 2.7.8.13), encoded by g.31235.CDS.531.
- Undecaprenyl-diphospho-N-acetylmuramoyl-L-alanyl-gamma-D-glutamyl-L-lysyl-D-alanyl-D-alanine + UDP-N-acetyl-alpha-D-glucosamine(2-) -> H+ + Undecaprenyl-diphospho-N-acetylmuramoyl-(N-acetylglucosamine)-L-alanyl-gamma-D-glutamyl-L-lysyl-D-alanyl-D-alanine + UDP in the cytosol. UDP-N-acetylglucosamine-N-acetylmuramyl-(pentapeptide)pyrophosphoryl-undecaprenol N-acetylglucosamine transferase (EC 2.4.1.227), encoded by g.31235.CDS.124.
- ATP + Ammonium + Undecaprenyl-diphospho-N-acetylmuramoyl-(N-acetylglucosamine)-L-alanyl-gamma-D-glutamyl-L-lysyl-D-alanyl-D-alanine -> ADP + H+ + phosphate + Undecaprenyl-diphospho-N-acetylmuramoyl-(N-acetylglucosamine)-L-alanyl-D-isoglutaminyl-L-lysyl-D-alanyl-D-alanine in the cytosol. glutamine synthetase (uaaGgla) (EC 6.3.1.2, 6.3.5.-), encoded by g.31235.CDS.2098.
- Farnesyl diphosphate + 8 Isopentenyl diphosphate -> 8 Diphosphate + Undecaprenyl diphosphate in the cytosol. Undecaprenyl diphosphate synthase (EC 2.5.1, 2.5.1.31, 2.5.1.), encoded by unknown gene.
- 2-Octaprenyl-6-methoxy-1,4-benzoquinone + S-Adenosyl-L-methionine -> 2-Octaprenyl-3-methyl-6-methoxy-1,4-benzoquinone + S-Adenosyl-L-homocysteine + H+ in the cytosol. URFGTT (EC 2.1.1.163, 2.1.1.201), encoded by g.31235.CDS.681.